palmitate biosynthesis I (type I fatty acid synthase) in an organism or community that the file does not name
Subsystem of R_bromii_L263 (cumbof/muODE), a genome-scale metabolic model of an organism or community that the file does not name. It holds 40 reactions and 10 genes.

- H+ + NADH + But-2-enoyl-[acyl-carrier protein] => NAD + Butyryl-ACP in the cytosol. Butyryl-[acyl-carrier protein]:malonyl-CoA C-acyltransferase(decarboxylating, oxoacyl- and enoyl-reducing) (EC 1.3.1.9), encoded by NZ_DS480320_1_31 or NZ_DS480325_1_58.
- H+ + Butyryl-ACP + Malonyl-acyl-carrierprotein- => CO2 + 3-Oxohexanoyl-[acp] + ACP in the cytosol. butyryl-[acyl-carrier protein]:malonyl-[acyl-carrier-protein] C-acyltransferase (decarboxylating) (EC 2.3.1.179, 2.3.1.41), encoded by NZ_DS480320_1_31 or NZ_DS480320_1_8 or NZ_DS480321_1_60 or NZ_DS480323_1_7 or NZ_DS480325_1_175.
- NADP + D-3-Hydroxyhexanoyl-[acp] <=> H+ + NADPH + 3-Oxohexanoyl-[acp] in the cytosol. (3R)-3-Hydroxyhexanoyl-[acyl-carrier-protein]:NADP+ oxidoreductase (EC 1.1.1.100), encoded by NZ_DS480320_1_31 or NZ_DS480325_1_175.
- Acetyl-CoA + ACP <=> CoA + Acetyl-ACP in the cytosol. acetyl-CoA:[acyl-carrier-protein] S-acetyltransferase (EC 2.3.1.180), encoded by NZ_DS480320_1_31 or NZ_DS480320_1_8 or NZ_DS480325_1_175.
- H+ + Malonyl-acyl-carrierprotein- + Acetyl-ACP => CO2 + Acetoacetyl-ACP + ACP in the cytosol. Acyl-[acyl-carrier-protein]:malonyl-[acyl-carrier-protein] C-acyltransferase (decarboxylating) (EC 2.3.1.179, 2.3.1.41), encoded by NZ_DS480320_1_31 or NZ_DS480320_1_8 or NZ_DS480321_1_60 or NZ_DS480323_1_7 or NZ_DS480325_1_175.
- NADP + (R)-3-Hydroxybutanoyl-[acyl-carrier protein] <=> H+ + NADPH + Acetoacetyl-ACP in the cytosol. (3R)-3-Hydroxybutanoyl-[acyl-carrier protein]:NADP+ oxidoreductase (EC 1.1.1.100), encoded by NZ_DS480320_1_31 or NZ_DS480325_1_175.
- Malonyl-CoA + ACP => CoA + Malonyl-acyl-carrierprotein- in the cytosol. Malonyl-CoA:[acyl-carrier-protein] S-malonyltransferase (EC 2.3.1.39), encoded by NZ_DS480320_1_31 or NZ_DS480325_1_174 or NZ_DS480325_1_175.
- H+ + Octanoyl-ACP + Malonyl-acyl-carrierprotein- => CO2 + 3-oxodecanoyl-acp + ACP in the cytosol. Octanoyl-[acyl-carrier protein]:malonyl-[acyl-carrier-protein] C-acyltransferase (decarboxylating) (EC 2.3.1.179, 2.3.1.41), encoded by NZ_DS480320_1_31 or NZ_DS480320_1_8 or NZ_DS480321_1_60 or NZ_DS480323_1_7 or NZ_DS480325_1_175.
- H+ + NADPH + 3-oxodecanoyl-acp => NADP + (R)-3-Hydroxydecanoyl-[acyl-carrier protein] in the cytosol. (3R)-3-Hydroxydecanoyl-[acyl-carrier-protein]:NADP+ oxidoreductase (EC 1.1.1.100), encoded by NZ_DS480320_1_31 or NZ_DS480325_1_175.
- (R)-3-Hydroxydecanoyl-[acyl-carrier protein] <=> H2O + (2E)-Decenoyl-[acp] in the cytosol. (3R)-3-Hydroxybutanoyl-[acyl-carrier-protein] hydro-lyase (EC 2.3.1.85, 2.3.1.86), encoded by NZ_DS480320_1_31 or NZ_DS480325_1_175.
- H+ + NADH + (2E)-Decenoyl-[acp] => NAD + Decanoyl-ACP in the cytosol. Decanoyl-[acyl-carrier protein]:malonyl-CoA C-acyltransferase(decarboxylating, oxoacyl- and enoyl-reducing) (EC 1.3.1.9), encoded by NZ_DS480320_1_31 or NZ_DS480325_1_58.
- H+ + Decanoyl-ACP + Malonyl-acyl-carrierprotein- => CO2 + 3-oxododecanoyl-acp + ACP in the cytosol. Decanoyl-[acyl-carrier protein]:malonyl-[acyl-carrier-protein] C-acyltransferase (decarboxylating) (EC 2.3.1.179, 2.3.1.41), encoded by NZ_DS480320_1_31 or NZ_DS480320_1_8 or NZ_DS480321_1_60 or NZ_DS480323_1_7 or NZ_DS480325_1_175.
- NADP + D-3-Hydroxydodecanoyl-[acp] <=> H+ + NADPH + 3-oxododecanoyl-acp in the cytosol. (3R)-3-Hydroxydodecanoyl-[acyl-carrier-protein]:NADP+ oxidoreductase (EC 1.1.1.100), encoded by NZ_DS480320_1_31 or NZ_DS480325_1_175.
- H2O + Decanoyl-ACP => H+ + ACP + Decanoate in the cytosol. fatty-acyl-ACP hydrolase (EC 3.1.2.14), no gene assigned.
- H+ + NADPH + (2E)-Decenoyl-[acp] => NADP + Decanoyl-ACP in the cytosol. Decanoyl-[acyl-carrier protein]:malonyl-CoA C-acyltransferase(decarboxylating, oxoacyl- and enoyl-reducing and thioester-hydrolysing) (EC 2.3.1.85, 2.3.1.86), encoded by NZ_DS480320_1_31.
- H+ + Myristoyl-ACP + Malonyl-acyl-carrierprotein- => CO2 + 3-oxohexadecanoyl-acp + ACP in the cytosol. Tetradecanoyl-[acyl-carrier protein]:malonyl-[acyl-carrier-protein] C-acyltransferase (decarboxylating) (EC 2.3.1.179, 2.3.1.41), encoded by NZ_DS480320_1_31 or NZ_DS480320_1_8 or NZ_DS480321_1_60 or NZ_DS480323_1_7 or NZ_DS480325_1_175.
- NADP + R-3-hydroxypalmitoyl-acyl-carrierprotein- <=> H+ + NADPH + 3-oxohexadecanoyl-acp in the cytosol. (3R)-3-Hydroxypalmitoyl-[acyl-carrier-protein]:NADP+ oxidoreductase (EC 1.1.1.100), encoded by NZ_DS480320_1_31 or NZ_DS480325_1_175.
- H+ + Dodecanoyl-ACP + Malonyl-acyl-carrierprotein- => CO2 + 3-oxotetradecanoyl-acp + ACP in the cytosol. dodecanoyl-[acyl-carrier-protein]:malonyl-[acyl-carrier-protein] C-acyltransferase (decarboxylating) (EC 2.3.1.179, 2.3.1.41), encoded by NZ_DS480320_1_31 or NZ_DS480320_1_8 or NZ_DS480321_1_60 or NZ_DS480323_1_7 or NZ_DS480325_1_175.
- NADP + HMA <=> H+ + NADPH + 3-oxotetradecanoyl-acp in the cytosol. (3R)-3-Hydroxytetradecanoyl-[acyl-carrier-protein]:NADP+ oxidoreductase (EC 1.1.1.100), encoded by NZ_DS480320_1_31 or NZ_DS480325_1_175.
- H+ + Hexanoyl-ACP + Malonyl-acyl-carrierprotein- => CO2 + 3-oxooctanoyl-acp + ACP in the cytosol. hexanoyl-[acyl-carrier protein]:malonyl-[acyl-carrier-protein] C-acyltransferase (decarboxylating) (EC 2.3.1.179, 2.3.1.41), encoded by NZ_DS480320_1_31 or NZ_DS480320_1_8 or NZ_DS480321_1_60 or NZ_DS480323_1_7 or NZ_DS480325_1_175.
- NADP + (R)-3-Hydroxyoctanoyl-[acyl-carrier protein] <=> H+ + NADPH + 3-oxooctanoyl-acp in the cytosol. (3R)-3-Hydroxyoctanoyl-[acyl-carrier-protein]:NADP+ oxidoreductase (EC 1.1.1.100), encoded by NZ_DS480320_1_31 or NZ_DS480325_1_175.
- H+ + NADH + (2E)-Dodecenoyl-[acp] => NAD + Dodecanoyl-ACP in the cytosol. Dodecanoyl-[acyl-carrier protein]:malonyl-CoA C-acyltransferase(decarboxylating, oxoacyl- and enoyl-reducing) (EC 1.3.1.9), encoded by NZ_DS480320_1_31 or NZ_DS480325_1_58.
- H2O + Dodecanoyl-ACP => H+ + ACP + ddca in the cytosol. Dodecanoyl-[acyl-carrier-protein] hydrolase (EC 3.1.2.21), encoded by NZ_DS480317_1_95 or NZ_DS480326_1_1 or NZ_DS480326_1_67.
- D-3-Hydroxyhexanoyl-[acp] <=> H2O + (2E)-Hexenoyl-[acp] in the cytosol. (3R)-3-Hydroxybutanoyl-[acyl-carrier-protein] hydro-lyase (EC 2.3.1.85, 2.3.1.86), encoded by NZ_DS480320_1_31 or NZ_DS480325_1_175.
- H+ + NADH + (2E)-Hexenoyl-[acp] => NAD + Hexanoyl-ACP in the cytosol. Hexanoyl-[acyl-carrier protein]:malonyl-CoA C-acyltransferase(decarboxylating, oxoacyl- and enoyl-reducing) (EC 1.3.1.9), encoded by NZ_DS480320_1_31 or NZ_DS480325_1_58.
- H+ + NADPH + (2E)-Hexenoyl-[acp] => NADP + Hexanoyl-ACP in the cytosol. Hexanoyl-[acyl-carrier protein]:oxoacyl- and enoyl-reducing and thioester-hydrolysing) (EC 2.3.1.85, 2.3.1.86), encoded by NZ_DS480320_1_31.
- R-3-hydroxypalmitoyl-acyl-carrierprotein- <=> H2O + (2E)-Hexadecenoyl-[acp] in the cytosol. (3R)-3-Hydroxypalmitoyl-[acyl-carrier-protein] hydro-lyase (EC 2.3.1.85, 2.3.1.86), encoded by NZ_DS480320_1_31 or NZ_DS480325_1_175.
- H+ + NADH + (2E)-Hexadecenoyl-[acp] => NAD + hexadecanoyl-acp in the cytosol. Hexadecanoyl-[acyl-carrier protein]:malonyl-CoA C-acyltransferase(decarboxylating, oxoacyl- and enoyl-reducing) (EC 1.3.1.9), encoded by NZ_DS480320_1_31 or NZ_DS480325_1_58.
- H+ + NADPH + (2E)-Hexadecenoyl-[acp] => NADP + hexadecanoyl-acp in the cytosol. Hexadecanoyl-[acyl-carrier protein:malonyl-CoA C-acyltransferase(decarboxylating, oxoacyl- and enoyl-reducing and thioester-hydrolysing) (EC 2.3.1.85, 2.3.1.86), encoded by NZ_DS480320_1_31.
- (R)-3-Hydroxyoctanoyl-[acyl-carrier protein] => H2O + (2E)-Octenoyl-[acp] in the cytosol. (3R)-3-Hydroxybutanoyl-[acyl-carrier-protein] hydro-lyase (EC 2.3.1.85, 2.3.1.86), encoded by NZ_DS480320_1_31 or NZ_DS480325_1_175.
- H+ + NADH + (2E)-Octenoyl-[acp] => NAD + Octanoyl-ACP in the cytosol. Octanoyl-[acyl-carrier protein]:malonyl-CoA C-acyltransferase(decarboxylating, oxoacyl- and enoyl-reducing) (EC 1.3.1.9), encoded by NZ_DS480320_1_31 or NZ_DS480325_1_58.
- H2O + Octanoyl-ACP => H+ + ACP + octanoate in the cytosol. fatty-acyl-ACP hydrolase (EC 3.1.2.14), no gene assigned.
- H+ + NADPH + (2E)-Octenoyl-[acp] => NADP + Octanoyl-ACP in the cytosol. Octanoyl-[acyl-carrier protein]:malonyl-CoA C-acyltransferase(decarboxylating, oxoacyl- and enoyl-reducing and thioester-hydrolysing) (EC 2.3.1.85, 2.3.1.86), encoded by NZ_DS480320_1_31.
- HMA <=> H2O + (2E)-Tetradecenoyl-[acp] in the cytosol. (3R)-3-Hydroxypalmitoyl-[acyl-carrier-protein] hydro-lyase (EC 2.3.1.85, 2.3.1.86), encoded by NZ_DS480320_1_31 or NZ_DS480325_1_175.
- H+ + NADH + (2E)-Tetradecenoyl-[acp] => NAD + Myristoyl-ACP in the cytosol. Tetradecanoyl-[acyl-carrier protein]:malonyl-CoA C-acyltransferase(decarboxylating, oxoacyl- and enoyl-reducing) (EC 1.3.1.9), encoded by NZ_DS480320_1_31 or NZ_DS480325_1_58.
- H2O + Myristoyl-ACP => H+ + ACP + Myristic acid in the cytosol. fatty-acyl-ACP hydrolase (EC 3.1.2.14), no gene assigned.
- H+ + NADPH + (2E)-Tetradecenoyl-[acp] => NADP + Myristoyl-ACP in the cytosol. Tetradecanoyl-[acyl-carrier protein]:malonyl-CoA C-acyltransferase(decarboxylating, oxoacyl- and enoyl-reducing and thioester-hydrolysing) (EC 2.3.1.85, 2.3.1.86), encoded by NZ_DS480320_1_31.
- H+ + NADPH + (2E)-Dodecenoyl-[acp] => NADP + Dodecanoyl-ACP in the cytosol. Dodecanoyl-[acyl-carrier protein]: malonyl-CoA C-acyltransferase(decarboxylating, oxoacyl- and enoyl-reducing and thioester-hydrolysing) (EC 2.3.1.85, 2.3.1.86), encoded by NZ_DS480320_1_31.
- H2O + Octadecanoyl-ACP => H+ + ACP + ocdca in the cytosol. fatty-acyl-ACP hydrolase (EC 3.1.2.14), no gene assigned.
- H2O + Stearoyl-[acyl-carrier protein] => H+ + ACP + ocdca in the cytosol. RXN-9548 (EC 3.1.2.14), no gene assigned.

Genes: NZ_DS480320_1_31, NZ_DS480325_1_58, NZ_DS480325_1_175, NZ_DS480320_1_8, NZ_DS480321_1_60, NZ_DS480323_1_7, NZ_DS480325_1_174, NZ_DS480317_1_95, NZ_DS480326_1_1, NZ_DS480326_1_67